A KEGG organism pathway
Organism: Thermotoga sp. Cell2 (Prokaryotes > Bacteria > Thermotogota > Thermotoga)
Derived from the reference map by orthology, which does not show that the pathway is active here.
Only part of this genome's gene assignments is listed here.

Reaction sequence 1:
(1) D-Fructose 6-phosphate <=> D-Mannose 6-phosphate. D-Mannose 6-phosphate <=> D-Fructose 6-phosphate (R00772, EC 5.3.1.8). Catalysed by mannose-6-phosphate isomerase: CELL2_01005.
(2) D-Mannose 6-phosphate <=> D-Mannose 1-phosphate (R01818, EC 5.4.2.8). Catalysed by phosphomannomutase: CELL2_00835.
(3) D-Mannose 1-phosphate => GDP-mannose. GTP + D-Mannose 1-phosphate <=> Diphosphate + GDP-mannose (R00885, EC 2.7.7.13). Catalysed by mannose-1-phosphate guanylyltransferase: CELL2_08895.

Further reactions:
D-Fructose => D-Fructose 6-phosphate. ATP + D-Fructose <=> ADP + D-Fructose 6-phosphate (R00760, EC 2.7.1.4). Catalysed by fructokinase: CELL2_03270.
D-Fructose 6-phosphate => D-Fructose 1,6-bisphosphate. ATP + D-Fructose 6-phosphate <=> ADP + D-Fructose 1,6-bisphosphate (R00756, EC 2.7.1.11). Catalysed by 6-phosphofructokinase 1: CELL2_03715; ATP-dependent phosphofructokinase / diphosphate-dependent phosphofructokinase: CELL2_03310.
D-Fructose 6-phosphate <=> D-Fructose 1,6-bisphosphate. Diphosphate + D-Fructose 6-phosphate <=> Orthophosphate + D-Fructose 1,6-bisphosphate (R00764, EC 2.7.1.90). Catalysed by ATP-dependent phosphofructokinase / diphosphate-dependent phosphofructokinase: CELL2_03310.
D-Fructose 1,6-bisphosphate <=> D-Glyceraldehyde 3-phosphate. D-Fructose 1,6-bisphosphate <=> Glycerone phosphate + D-Glyceraldehyde 3-phosphate (R01068, EC 4.1.2.13). Catalysed by fructose-bisphosphate aldolase, class II: CELL2_03390; fructose-bisphosphate aldolase, class I: CELL2_03250.
D-Glyceraldehyde 3-phosphate <=> Glycerone phosphate (R01015, EC 5.3.1.1). Catalysed by triosephosphate isomerase (TIM): CELL2_01250.
D-Fructose 1-phosphate <=> Glycerone phosphate + D-Glyceraldehyde (R02568, EC 4.1.2.13). Catalysed by fructose-bisphosphate aldolase, class II: CELL2_03390; fructose-bisphosphate aldolase, class I: CELL2_03250.
D-Fructose 1-phosphate => D-Fructose 1,6-bisphosphate. ATP + D-Fructose 1-phosphate <=> ADP + D-Fructose 1,6-bisphosphate (R13203, EC 2.7.1.56). Catalysed by 1-phosphofructokinase: CELL2_00525.
L-Rhamnose <=> L-Rhamnulose (R02437, EC 5.3.1.14). Catalysed by L-rhamnose isomerase / sugar isomerase: CELL2_08710.
L-Rhamnulose => L-Rhamnulose 1-phosphate. ATP + L-Rhamnulose <=> ADP + L-Rhamnulose 1-phosphate (R03014, EC 2.7.1.5). Catalysed by rhamnulokinase: CELL2_08700.
L-Rhamnulose 1-phosphate => (S)-Lactaldehyde + Glycerone phosphate. L-Rhamnulose 1-phosphate <=> Glycerone phosphate + (S)-Lactaldehyde (R02263, EC 4.1.2.19). Catalysed by rhamnulose-1-phosphate aldolase: CELL2_08705.
alpha-D-Glucose <=> D-Fructose (R00878, EC 5.3.1.5). Catalysed by xylose isomerase: CELL2_05920.
L-Fucose <=> L-Fuculose (R03163, EC 5.3.1.25, 5.3.1.3). Catalysed by L-fucose/D-arabinose isomerase: CELL2_03240.
D-Allose 6-phosphate <=> D-Allulose 6-phosphate (R09030, EC 5.3.1.6). Catalysed by ribose 5-phosphate isomerase B: CELL2_08660.

This pathway is Fructose and mannose metabolism - Thermotoga sp. Cell2.
KEGG pathway thz00051
Class: Metabolism > Carbohydrate metabolism

Modules complete in this genome:
GDP-Man biosynthesis, Fru-6P => GDP-Man (M01000)
